One subsystem of NGO_556 (aimeepotter/Gc_GENRE_2022), a genome-scale metabolic model of an organism or community that the file does not name: 9 reactions and 16 genes.
The model file names no subsystems; reactions are grouped by the subsystem or pathway that their identifiers have in BiGG, VMH, KEGG or MetaCyc, so a group may be only a fragment of its pathway.

- 1e-08 Flavin-adenine-dinucleotide-oxidized + Ubiquinone-8 + Succinate → Fumarate + Ubiquinol-8 in the cytosol. Succinate dehydrogenase (EC 1.3.5.1), encoded by NGO0921 and NGO0920 and NGO0923 and NGO0922.
- Fumarate + H2O ⇌ L-Malate in the cytosol. Fumarase (EC 4.2.1.2), encoded by NGO1029.
- L-Malate + Ubiquinone-8 → Oxaloacetate + Ubiquinol-8 in the cytosol. Malate dehydrogenase (ubiquinone 8 as acceptor), encoded by NGO1980.
- Acetyl-CoA + H2O + Oxaloacetate + 1e-06 Thiamine-diphosphate → Citrate + Coenzyme-A + H in the cytosol. Citrate synthase (EC 2.3.3.1, 2.3.3.16, 2.3.3.3), encoded by NGO0918.
- Citrate ⇌ cis-Aconitate + H2O in the cytosol. Aconitase (half-reaction A, Citrate hydro-lyase) (EC 4.2.1.3), encoded by NGO1231.
- cis-Aconitate + H2O ⇌ Isocitrate in the cytosol. Aconitase (half-reaction B, Isocitrate hydro-lyase) (EC 4.2.1.3), encoded by NGO1231.
- Isocitrate + Nicotinamide-adenine-dinucleotide-phosphate ⇌ 2-Oxoglutarate + CO2 + Nicotinamide-adenine-dinucleotide-phosphate--reduced in the cytosol. Isocitrate dehydrogenase (NADP) (EC 1.1.1.42), encoded by NGO1082.
- 2-Oxoglutarate + Coenzyme-A + Nicotinamide-adenine-dinucleotide → CO2 + Nicotinamide-adenine-dinucleotide--reduced + Succinyl-CoA in the cytosol. 2-Oxogluterate dehydrogenase (EC 1.2.1.52, 1.2.4.2, 1.8.1.4), encoded by NGO0915 and NGO0793 and NGO0792 and NGO0917 and NGO0916.
- ATP + Coenzyme-A + Succinate ⇌ ADP + Phosphate + Succinyl-CoA in the cytosol. Succinyl-CoA synthetase (ADP-forming) (EC 6.2.1.5), encoded by NGO0913 and NGO0912.

Subsystem: Citric Acid Cycle